ecModel (SysBioChalmers/EnzymeConstrained_humanModels): Pool reactions
Organism: Homo sapiens
18 reactions and 19 genes.
The model file names no subsystems; reactions are grouped by the subsystem or pathway that their identifiers have in BiGG, VMH, KEGG or MetaCyc, so a group may be only a fragment of its pathway.

1. HMR_0545
   0.0001 (10Z)-heptadecenoyl-CoA + 0.0001 (11Z)-docosenoyl-CoA + 0.0001 (11Z)-eicosenoyl-CoA + 0.0001 (11Z,14Z)-eicosadienoyl-CoA + 0.0001 (11Z,14Z,17Z)-eicosatrienoyl-CoA + 0.0001 (13Z)-docosenoyl-CoA + 0.0001 (13Z)-eicosenoyl-CoA + 0.0001 (13Z)-octadecenoyl-CoA + 0.0001 (13Z,16Z)-docosadienoyl-CoA + 0.0001 (15Z)-tetracosenoyl-CoA + 0.0008 (4Z,7Z,10Z,13Z,16Z)-docosapentaenoyl-CoA + 0.0268 (4Z,7Z,10Z,13Z,16Z,19Z)-docosahexaenoyl-CoA + 0.0001 (5Z,8Z,11Z)-eicosatrienoyl-CoA + 0.0068 (5Z,8Z,11Z,14Z,17Z)-eicosapentaenoyl-CoA + 0.0001 (6Z,9Z)-octadecadienoyl-CoA + 0.0024 (6Z,9Z,12Z,15Z)-octadecatetraenoyl-CoA + 0.0001 (6Z,9Z,12Z,15Z,18Z)-tetracosapentaenoyl-CoA + 0.0001 (6Z,9Z,12Z,15Z,18Z,21Z)-tetracosahexaenoyl-CoA + 0.0001 (7Z)-octadecenoyl-CoA + 0.0001 (7Z)-tetradecenoyl-CoA + 0.0008 (7Z,10Z,13Z,16Z)-docosatetraenoyl-CoA + 0.0053 (7Z,10Z,13Z,16Z,19Z)-docosapentaenoyl-CoA + 0.0001 (8Z,11Z)-eicosadienoyl-CoA + 0.0001 (8Z,11Z,14Z,17Z)-eicosatetraenoyl-CoA + 0.0001 (9E)-octadecenoyl-CoA + 0.0001 (9E)-tetradecenoyl-CoA + 0.0001 (9Z,12Z,15Z,18Z)-tetracosatetraenoyl-CoA + 0.0001 (9Z,12Z,15Z,18Z,21Z)-tetracosapentaenoyl-CoA + 0.0001 10,13,16,19-docosatetraenoyl-CoA + 0.0001 10,13,16-docosatrienoyl-CoA + 0.0001 12,15,18,21-tetracosatetraenoyl-CoA + 0.0001 13,16,19-docosatrienoyl-CoA + 0.0001 5-tetradecenoyl-CoA + 0.0288 7-hexadecenoyl-CoA + 0.0001 9-eicosenoyl-CoA + 0.0001 9-heptadecenoyl-CoA + 0.0544 arachidonyl-CoA + 0.0241 cis-vaccenoyl-CoA + 0.0091 dihomo-gamma-linolenoyl-CoA + 0.0001 docosanoyl-CoA + 0.0001 eicosanoyl-CoA + 0.0048 gamma-linolenoyl-CoA + 0.0001 heneicosanoyl-CoA + 0.0001 heptadecanoyl-CoA + 0.0001 hexacosanoyl-CoA + 0.0001 hexacosenoyl-CoA + 0.0001 lauroyl-CoA + 0.0031 linolenoyl-CoA + 0.16 linoleoyl-CoA + 0.0174 myristoyl-CoA + 0.0001 nonadecanoyl-CoA + 0.2632 oleoyl-CoA + 0.0001 palmitoleoyl-CoA + 0.27 palmitoyl-CoA + 0.0001 pentadecanoyl-CoA + 0.118 stearoyl-CoA + 0.0001 tetracosanoyl-CoA + 0.0001 tricosanoyl-CoA + 0.0001 tridecanoyl-CoA => acyl-CoA-CL pool  (cytosol)
   Genes: MGLL or ABHD12 or ABHD6

2. HMR_0546
   0.0001 (10Z)-heptadecenoyl-CoA + 0.0001 (11Z)-docosenoyl-CoA + 0.0001 (11Z)-eicosenoyl-CoA + 0.0001 (11Z,14Z)-eicosadienoyl-CoA + 0.0001 (11Z,14Z,17Z)-eicosatrienoyl-CoA + 0.0001 (13Z)-docosenoyl-CoA + 0.0001 (13Z)-eicosenoyl-CoA + 0.0001 (13Z)-octadecenoyl-CoA + 0.0001 (13Z,16Z)-docosadienoyl-CoA + 0.0001 (15Z)-tetracosenoyl-CoA + 0.0016 (4Z,7Z,10Z,13Z,16Z)-docosapentaenoyl-CoA + 0.0081 (4Z,7Z,10Z,13Z,16Z,19Z)-docosahexaenoyl-CoA + 0.0001 (5Z,8Z,11Z)-eicosatrienoyl-CoA + 0.0003 (5Z,8Z,11Z,14Z,17Z)-eicosapentaenoyl-CoA + 0.0001 (6Z,9Z)-octadecadienoyl-CoA + 0.0025 (6Z,9Z,12Z,15Z)-octadecatetraenoyl-CoA + 0.0001 (6Z,9Z,12Z,15Z,18Z)-tetracosapentaenoyl-CoA + 0.0001 (6Z,9Z,12Z,15Z,18Z,21Z)-tetracosahexaenoyl-CoA + 0.0001 (7Z)-octadecenoyl-CoA + 0.0001 (7Z)-tetradecenoyl-CoA + 0.0032 (7Z,10Z,13Z,16Z)-docosatetraenoyl-CoA + 0.0018 (7Z,10Z,13Z,16Z,19Z)-docosapentaenoyl-CoA + 0.0001 (8Z,11Z)-eicosadienoyl-CoA + 0.0001 (8Z,11Z,14Z,17Z)-eicosatetraenoyl-CoA + 0.0001 (9E)-octadecenoyl-CoA + 0.0001 (9E)-tetradecenoyl-CoA + 0.0001 (9Z,12Z,15Z,18Z)-tetracosatetraenoyl-CoA + 0.0001 (9Z,12Z,15Z,18Z,21Z)-tetracosapentaenoyl-CoA + 0.0001 10,13,16,19-docosatetraenoyl-CoA + 0.0001 10,13,16-docosatrienoyl-CoA + 0.0001 12,15,18,21-tetracosatetraenoyl-CoA + 0.0001 13,16,19-docosatrienoyl-CoA + 0.0001 5-tetradecenoyl-CoA + 0.0229 7-hexadecenoyl-CoA + 0.0001 9-eicosenoyl-CoA + 0.0001 9-heptadecenoyl-CoA + 0.0521 arachidonyl-CoA + 0.0217 cis-vaccenoyl-CoA + 0.0023 dihomo-gamma-linolenoyl-CoA + 0.0001 docosanoyl-CoA + 0.0001 eicosanoyl-CoA + 0.003 gamma-linolenoyl-CoA + 0.0001 heneicosanoyl-CoA + 0.0001 heptadecanoyl-CoA + 0.0001 hexacosanoyl-CoA + 0.0001 hexacosenoyl-CoA + 0.0001 lauroyl-CoA + 0.0119 linolenoyl-CoA + 0.281 linoleoyl-CoA + 0.0024 myristoyl-CoA + 0.0001 nonadecanoyl-CoA + 0.4226 oleoyl-CoA + 0.0001 palmitoleoyl-CoA + 0.12 palmitoyl-CoA + 0.0001 pentadecanoyl-CoA + 0.0384 stearoyl-CoA + 0.0001 tetracosanoyl-CoA + 0.0001 tricosanoyl-CoA + 0.0001 tridecanoyl-CoA => acyl-CoA-LD-TG2 pool  (cytosol)

3. HMR_0547
   0.0001 (10Z)-heptadecenoyl-CoA + 0.0001 (11Z)-docosenoyl-CoA + 0.0001 (11Z)-eicosenoyl-CoA + 0.0001 (11Z,14Z)-eicosadienoyl-CoA + 0.0001 (11Z,14Z,17Z)-eicosatrienoyl-CoA + 0.0001 (13Z)-docosenoyl-CoA + 0.0001 (13Z)-eicosenoyl-CoA + 0.0001 (13Z)-octadecenoyl-CoA + 0.0001 (13Z,16Z)-docosadienoyl-CoA + 0.0001 (15Z)-tetracosenoyl-CoA + 0.0011 (4Z,7Z,10Z,13Z,16Z)-docosapentaenoyl-CoA + 0.0221 (4Z,7Z,10Z,13Z,16Z,19Z)-docosahexaenoyl-CoA + 0.0001 (5Z,8Z,11Z)-eicosatrienoyl-CoA + 0.0035 (5Z,8Z,11Z,14Z,17Z)-eicosapentaenoyl-CoA + 0.0001 (6Z,9Z)-octadecadienoyl-CoA + 0.0026 (6Z,9Z,12Z,15Z)-octadecatetraenoyl-CoA + 0.0001 (6Z,9Z,12Z,15Z,18Z)-tetracosapentaenoyl-CoA + 0.0001 (6Z,9Z,12Z,15Z,18Z,21Z)-tetracosahexaenoyl-CoA + 0.0001 (7Z)-octadecenoyl-CoA + 0.0001 (7Z)-tetradecenoyl-CoA + 0.0022 (7Z,10Z,13Z,16Z)-docosatetraenoyl-CoA + 0.0038 (7Z,10Z,13Z,16Z,19Z)-docosapentaenoyl-CoA + 0.0001 (8Z,11Z)-eicosadienoyl-CoA + 0.0001 (8Z,11Z,14Z,17Z)-eicosatetraenoyl-CoA + 0.0001 (9E)-octadecenoyl-CoA + 0.0001 (9E)-tetradecenoyl-CoA + 0.0001 (9Z,12Z,15Z,18Z)-tetracosatetraenoyl-CoA + 0.0001 (9Z,12Z,15Z,18Z,21Z)-tetracosapentaenoyl-CoA + 0.0001 10,13,16,19-docosatetraenoyl-CoA + 0.0001 10,13,16-docosatrienoyl-CoA + 0.0001 12,15,18,21-tetracosatetraenoyl-CoA + 0.0001 13,16,19-docosatrienoyl-CoA + 0.0001 5-tetradecenoyl-CoA + 0.014 7-hexadecenoyl-CoA + 0.0001 9-eicosenoyl-CoA + 0.0001 9-heptadecenoyl-CoA + 0.0264 arachidonyl-CoA + 0.0194 cis-vaccenoyl-CoA + 0.0141 dihomo-gamma-linolenoyl-CoA + 0.0001 docosanoyl-CoA + 0.0001 eicosanoyl-CoA + 0.0081 gamma-linolenoyl-CoA + 0.0001 heneicosanoyl-CoA + 0.0001 heptadecanoyl-CoA + 0.0001 hexacosanoyl-CoA + 0.0001 hexacosenoyl-CoA + 0.0001 lauroyl-CoA + 0.0023 linolenoyl-CoA + 0.278 linoleoyl-CoA + 0.003 myristoyl-CoA + 0.0001 nonadecanoyl-CoA + 0.4519 oleoyl-CoA + 0.0001 palmitoleoyl-CoA + 0.0849 palmitoyl-CoA + 0.0001 pentadecanoyl-CoA + 0.0584 stearoyl-CoA + 0.0001 tetracosanoyl-CoA + 0.0001 tricosanoyl-CoA + 0.0001 tridecanoyl-CoA => acyl-CoA-LD-TG3 pool  (cytosol)

4. HMR_0548
   0.0005 (10Z)-heptadecenoyl-CoA + 0.0005 (11Z)-docosenoyl-CoA + 0.0005 (11Z)-eicosenoyl-CoA + 0.0005 (11Z,14Z)-eicosadienoyl-CoA + 0.0005 (11Z,14Z,17Z)-eicosatrienoyl-CoA + 0.0005 (13Z)-docosenoyl-CoA + 0.0005 (13Z)-eicosenoyl-CoA + 0.0005 (13Z)-octadecenoyl-CoA + 0.0005 (13Z,16Z)-docosadienoyl-CoA + 0.0005 (15Z)-tetracosenoyl-CoA + 0.0039 (4Z,7Z,10Z,13Z,16Z)-docosapentaenoyl-CoA + 0.0252 (4Z,7Z,10Z,13Z,16Z,19Z)-docosahexaenoyl-CoA + 0.0005 (5Z,8Z,11Z)-eicosatrienoyl-CoA + 0.0109 (5Z,8Z,11Z,14Z,17Z)-eicosapentaenoyl-CoA + 0.0005 (6Z,9Z)-octadecadienoyl-CoA + 0.0026 (6Z,9Z,12Z,15Z)-octadecatetraenoyl-CoA + 0.0005 (6Z,9Z,12Z,15Z,18Z)-tetracosapentaenoyl-CoA + 0.0005 (6Z,9Z,12Z,15Z,18Z,21Z)-tetracosahexaenoyl-CoA + 0.0005 (7Z)-octadecenoyl-CoA + 0.0005 (7Z)-tetradecenoyl-CoA + 0.0011 (7Z,10Z,13Z,16Z)-docosatetraenoyl-CoA + 0.0056 (7Z,10Z,13Z,16Z,19Z)-docosapentaenoyl-CoA + 0.0005 (8Z,11Z)-eicosadienoyl-CoA + 0.0178 (8Z,11Z,14Z,17Z)-eicosatetraenoyl-CoA + 0.0005 (9E)-octadecenoyl-CoA + 0.0005 (9E)-tetradecenoyl-CoA + 0.0005 (9Z,12Z,15Z,18Z)-tetracosatetraenoyl-CoA + 0.0005 (9Z,12Z,15Z,18Z,21Z)-tetracosapentaenoyl-CoA + 0.0005 10,13,16,19-docosatetraenoyl-CoA + 0.0005 10,13,16-docosatrienoyl-CoA + 0.0005 12,15,18,21-tetracosatetraenoyl-CoA + 0.0005 13,16,19-docosatrienoyl-CoA + 0.0005 5-tetradecenoyl-CoA + 0.0105 7-hexadecenoyl-CoA + 0.0005 9-eicosenoyl-CoA + 0.0005 9-heptadecenoyl-CoA + 0.0709 arachidonyl-CoA + 0.0271 cis-vaccenoyl-CoA + 0.0228 dihomo-gamma-linolenoyl-CoA + 0.0005 docosanoyl-CoA + 0.0005 eicosanoyl-CoA + 0.0036 gamma-linolenoyl-CoA + 0.0005 heneicosanoyl-CoA + 0.0005 heptadecanoyl-CoA + 0.0005 hexacosanoyl-CoA + 0.0005 hexacosenoyl-CoA + 0.0005 lauroyl-CoA + 0.0047 linolenoyl-CoA + 0.2479 linoleoyl-CoA + 0.0054 myristoyl-CoA + 0.0005 nonadecanoyl-CoA + 0.1143 oleoyl-CoA + 0.0005 palmitoleoyl-CoA + 0.2781 palmitoyl-CoA + 0.0005 pentadecanoyl-CoA + 0.1271 stearoyl-CoA + 0.0005 tetracosanoyl-CoA + 0.0005 tricosanoyl-CoA + 0.0005 tridecanoyl-CoA => acyl-CoA-LD-PC pool  (cytosol)

5. HMR_0549
   0.0005 (10Z)-heptadecenoyl-CoA + 0.0005 (11Z)-docosenoyl-CoA + 0.0005 (11Z)-eicosenoyl-CoA + 0.0005 (11Z,14Z)-eicosadienoyl-CoA + 0.0005 (11Z,14Z,17Z)-eicosatrienoyl-CoA + 0.0005 (13Z)-docosenoyl-CoA + 0.0005 (13Z)-eicosenoyl-CoA + 0.0005 (13Z)-octadecenoyl-CoA + 0.0005 (13Z,16Z)-docosadienoyl-CoA + 0.0005 (15Z)-tetracosenoyl-CoA + 0.0052 (4Z,7Z,10Z,13Z,16Z)-docosapentaenoyl-CoA + 0.0459 (4Z,7Z,10Z,13Z,16Z,19Z)-docosahexaenoyl-CoA + 0.0005 (5Z,8Z,11Z)-eicosatrienoyl-CoA + 0.0221 (5Z,8Z,11Z,14Z,17Z)-eicosapentaenoyl-CoA + 0.0005 (6Z,9Z)-octadecadienoyl-CoA + 0.0025 (6Z,9Z,12Z,15Z)-octadecatetraenoyl-CoA + 0.0005 (6Z,9Z,12Z,15Z,18Z)-tetracosapentaenoyl-CoA + 0.0005 (6Z,9Z,12Z,15Z,18Z,21Z)-tetracosahexaenoyl-CoA + 0.0005 (7Z)-octadecenoyl-CoA + 0.0005 (7Z)-tetradecenoyl-CoA + 0.0007 (7Z,10Z,13Z,16Z)-docosatetraenoyl-CoA + 0.0067 (7Z,10Z,13Z,16Z,19Z)-docosapentaenoyl-CoA + 0.0005 (8Z,11Z)-eicosadienoyl-CoA + 0.0163 (8Z,11Z,14Z,17Z)-eicosatetraenoyl-CoA + 0.0005 (9E)-octadecenoyl-CoA + 0.0005 (9E)-tetradecenoyl-CoA + 0.0005 (9Z,12Z,15Z,18Z)-tetracosatetraenoyl-CoA + 0.0005 (9Z,12Z,15Z,18Z,21Z)-tetracosapentaenoyl-CoA + 0.0005 10,13,16,19-docosatetraenoyl-CoA + 0.0005 10,13,16-docosatrienoyl-CoA + 0.0005 12,15,18,21-tetracosatetraenoyl-CoA + 0.0005 13,16,19-docosatrienoyl-CoA + 0.0005 5-tetradecenoyl-CoA + 0.0327 7-hexadecenoyl-CoA + 0.0005 9-eicosenoyl-CoA + 0.0005 9-heptadecenoyl-CoA + 0.2125 arachidonyl-CoA + 0.0285 cis-vaccenoyl-CoA + 0.0411 dihomo-gamma-linolenoyl-CoA + 0.0005 docosanoyl-CoA + 0.0005 eicosanoyl-CoA + 0.0011 gamma-linolenoyl-CoA + 0.0005 heneicosanoyl-CoA + 0.0005 heptadecanoyl-CoA + 0.0005 hexacosanoyl-CoA + 0.0005 hexacosenoyl-CoA + 0.0005 lauroyl-CoA + 0.0166 linolenoyl-CoA + 0.1312 linoleoyl-CoA + 0.0319 myristoyl-CoA + 0.0005 nonadecanoyl-CoA + 0.0619 oleoyl-CoA + 0.0005 palmitoleoyl-CoA + 0.1243 palmitoyl-CoA + 0.0005 pentadecanoyl-CoA + 0.1983 stearoyl-CoA + 0.0005 tetracosanoyl-CoA + 0.0005 tricosanoyl-CoA + 0.0005 tridecanoyl-CoA => acyl-CoA-LD-PE pool  (cytosol)

6. HMR_0550
   0.0005 (10Z)-heptadecenoyl-CoA + 0.0005 (11Z)-docosenoyl-CoA + 0.0005 (11Z)-eicosenoyl-CoA + 0.0005 (11Z,14Z)-eicosadienoyl-CoA + 0.0005 (11Z,14Z,17Z)-eicosatrienoyl-CoA + 0.0005 (13Z)-docosenoyl-CoA + 0.0005 (13Z)-eicosenoyl-CoA + 0.0005 (13Z)-octadecenoyl-CoA + 0.0005 (13Z,16Z)-docosadienoyl-CoA + 0.0005 (15Z)-tetracosenoyl-CoA + 0.0055 (4Z,7Z,10Z,13Z,16Z)-docosapentaenoyl-CoA + 0.0931 (4Z,7Z,10Z,13Z,16Z,19Z)-docosahexaenoyl-CoA + 0.0005 (5Z,8Z,11Z)-eicosatrienoyl-CoA + 0.0286 (5Z,8Z,11Z,14Z,17Z)-eicosapentaenoyl-CoA + 0.0005 (6Z,9Z)-octadecadienoyl-CoA + 0.0025 (6Z,9Z,12Z,15Z)-octadecatetraenoyl-CoA + 0.0005 (6Z,9Z,12Z,15Z,18Z)-tetracosapentaenoyl-CoA + 0.0005 (6Z,9Z,12Z,15Z,18Z,21Z)-tetracosahexaenoyl-CoA + 0.0005 (7Z)-octadecenoyl-CoA + 0.0005 (7Z)-tetradecenoyl-CoA + 0.0043 (7Z,10Z,13Z,16Z)-docosatetraenoyl-CoA + 0.0329 (7Z,10Z,13Z,16Z,19Z)-docosapentaenoyl-CoA + 0.0005 (8Z,11Z)-eicosadienoyl-CoA + 0.0174 (8Z,11Z,14Z,17Z)-eicosatetraenoyl-CoA + 0.0005 (9E)-octadecenoyl-CoA + 0.0005 (9E)-tetradecenoyl-CoA + 0.0005 (9Z,12Z,15Z,18Z)-tetracosatetraenoyl-CoA + 0.0005 (9Z,12Z,15Z,18Z,21Z)-tetracosapentaenoyl-CoA + 0.0005 10,13,16,19-docosatetraenoyl-CoA + 0.0005 10,13,16-docosatrienoyl-CoA + 0.0005 12,15,18,21-tetracosatetraenoyl-CoA + 0.0005 13,16,19-docosatrienoyl-CoA + 0.0005 5-tetradecenoyl-CoA + 0.0058 7-hexadecenoyl-CoA + 0.0005 9-eicosenoyl-CoA + 0.0005 9-heptadecenoyl-CoA + 0.2005 arachidonyl-CoA + 0.0131 cis-vaccenoyl-CoA + 0.0089 dihomo-gamma-linolenoyl-CoA + 0.0005 docosanoyl-CoA + 0.0005 eicosanoyl-CoA + 0.0011 gamma-linolenoyl-CoA + 0.0005 heneicosanoyl-CoA + 0.0005 heptadecanoyl-CoA + 0.0005 hexacosanoyl-CoA + 0.0005 hexacosenoyl-CoA + 0.0005 lauroyl-CoA + 0.0035 linolenoyl-CoA + 0.0177 linoleoyl-CoA + 0.0055 myristoyl-CoA + 0.0005 nonadecanoyl-CoA + 0.0323 oleoyl-CoA + 0.0005 palmitoleoyl-CoA + 0.0337 palmitoyl-CoA + 0.0005 pentadecanoyl-CoA + 0.4731 stearoyl-CoA + 0.0005 tetracosanoyl-CoA + 0.0005 tricosanoyl-CoA + 0.0005 tridecanoyl-CoA => acyl-CoA-LD-PS pool  (cytosol)

7. HMR_0551
   0.0005 (10Z)-heptadecenoyl-CoA + 0.0005 (11Z)-docosenoyl-CoA + 0.0005 (11Z)-eicosenoyl-CoA + 0.0005 (11Z,14Z)-eicosadienoyl-CoA + 0.0005 (11Z,14Z,17Z)-eicosatrienoyl-CoA + 0.0005 (13Z)-docosenoyl-CoA + 0.0005 (13Z)-eicosenoyl-CoA + 0.0005 (13Z)-octadecenoyl-CoA + 0.0005 (13Z,16Z)-docosadienoyl-CoA + 0.0005 (15Z)-tetracosenoyl-CoA + 0.0124 (4Z,7Z,10Z,13Z,16Z)-docosapentaenoyl-CoA + 0.0269 (4Z,7Z,10Z,13Z,16Z,19Z)-docosahexaenoyl-CoA + 0.0005 (5Z,8Z,11Z)-eicosatrienoyl-CoA + 0.0043 (5Z,8Z,11Z,14Z,17Z)-eicosapentaenoyl-CoA + 0.0005 (6Z,9Z)-octadecadienoyl-CoA + 0.0027 (6Z,9Z,12Z,15Z)-octadecatetraenoyl-CoA + 0.0005 (6Z,9Z,12Z,15Z,18Z)-tetracosapentaenoyl-CoA + 0.0005 (6Z,9Z,12Z,15Z,18Z,21Z)-tetracosahexaenoyl-CoA + 0.0005 (7Z)-octadecenoyl-CoA + 0.0005 (7Z)-tetradecenoyl-CoA + 0.0031 (7Z,10Z,13Z,16Z)-docosatetraenoyl-CoA + 0.0101 (7Z,10Z,13Z,16Z,19Z)-docosapentaenoyl-CoA + 0.0005 (8Z,11Z)-eicosadienoyl-CoA + 0.0179 (8Z,11Z,14Z,17Z)-eicosatetraenoyl-CoA + 0.0005 (9E)-octadecenoyl-CoA + 0.0005 (9E)-tetradecenoyl-CoA + 0.0005 (9Z,12Z,15Z,18Z)-tetracosatetraenoyl-CoA + 0.0005 (9Z,12Z,15Z,18Z,21Z)-tetracosapentaenoyl-CoA + 0.0005 10,13,16,19-docosatetraenoyl-CoA + 0.0005 10,13,16-docosatrienoyl-CoA + 0.0005 12,15,18,21-tetracosatetraenoyl-CoA + 0.0005 13,16,19-docosatrienoyl-CoA + 0.0005 5-tetradecenoyl-CoA + 0.0053 7-hexadecenoyl-CoA + 0.0005 9-eicosenoyl-CoA + 0.0005 9-heptadecenoyl-CoA + 0.2118 arachidonyl-CoA + 0.0266 cis-vaccenoyl-CoA + 0.0228 dihomo-gamma-linolenoyl-CoA + 0.0005 docosanoyl-CoA + 0.0005 eicosanoyl-CoA + 0.0012 gamma-linolenoyl-CoA + 0.0005 heneicosanoyl-CoA + 0.0005 heptadecanoyl-CoA + 0.0005 hexacosanoyl-CoA + 0.0005 hexacosenoyl-CoA + 0.0005 lauroyl-CoA + 0.0019 linolenoyl-CoA + 0.0678 linoleoyl-CoA + 0.0056 myristoyl-CoA + 0.0005 nonadecanoyl-CoA + 0.136 oleoyl-CoA + 0.0005 palmitoleoyl-CoA + 0.0678 palmitoyl-CoA + 0.0005 pentadecanoyl-CoA + 0.3553 stearoyl-CoA + 0.0005 tetracosanoyl-CoA + 0.0005 tricosanoyl-CoA + 0.0005 tridecanoyl-CoA => acyl-CoA-LD-PI pool  (cytosol)

8. HMR_0689
   fatty acid-LD-PE pool => 0.0005 (10Z)-heptadecenoic acid + 0.0005 (11Z,14Z)-eicosadienoic acid + 0.0005 (11Z,14Z,17Z)-eicosatrienoic acid + 0.0005 (13Z)-eicosenoic acid + 0.0005 (13Z)-octadecenoic acid + 0.0005 (13Z,16Z)-docosadienoic acid + 0.0052 (4Z,7Z,10Z,13Z,16Z)-DPA + 0.0005 (6Z,9Z)-octadecadienoic acid + 0.0005 (6Z,9Z,12Z,15Z,18Z)-TPA + 0.0005 (6Z,9Z,12Z,15Z,18Z,21Z)-THA + 0.0005 (7Z)-octadecenoic acid + 0.0005 (7Z)-tetradecenoic acid + 0.0005 (9E)-tetradecenoic acid + 0.0005 (9Z,12Z,15Z,18Z)-TTA + 0.0005 (9Z,12Z,15Z,18Z,21Z)-TPA + 0.0005 10,13,16,19-docosatetraenoic acid + 0.0005 10,13,16-docosatriynoic acid + 0.0005 12,15,18,21-tetracosatetraenoic acid + 0.0005 13,16,19-docosatrienoic acid + 0.0005 7-palmitoleic acid + 0.0005 8,11-eicosadienoic acid + 0.0005 9-eicosenoic acid + 0.0005 9-heptadecylenic acid + 0.0007 adrenic acid + 0.2125 arachidonate + 0.0005 behenic acid + 0.0005 cerotic acid + 0.0005 cis-cetoleic acid + 0.0005 cis-erucic acid + 0.0005 cis-gondoic acid + 0.0285 cis-vaccenic acid + 0.0459 DHA + 0.0411 dihomo-gamma-linolenate + 0.0067 DPA + 0.0005 eicosanoate + 0.0005 elaidate + 0.0221 EPA + 0.0011 gamma-linolenate + 0.0005 henicosanoic acid + 0.0005 lauric acid + 0.0005 lignocerate + 0.1312 linoleate + 0.0166 linolenate + 0.0005 margaric acid + 0.0005 mead acid + 0.0319 myristic acid + 0.0005 nervonic acid + 0.0005 nonadecylic acid + 0.0619 oleate + 0.0163 omega-3-arachidonic acid + 0.1243 palmitate + 0.0327 palmitolate + 0.0005 pentadecylic acid + 0.0005 physeteric acid + 0.1983 stearate + 0.0025 stearidonic acid + 0.0005 tricosanoic acid + 0.0005 tridecylic acid + 0.0005 ximenic acid  (cytosol)

9. (reversible) (HMR_0692_REV)
   0.002 (10Z)-heptadecenoic acid + 0.002 (11Z,14Z)-eicosadienoic acid + 0.002 (11Z,14Z,17Z)-eicosatrienoic acid + 0.002 (13Z)-eicosenoic acid + 0.002 (13Z)-octadecenoic acid + 0.002 (13Z,16Z)-docosadienoic acid + 0.002 (4Z,7Z,10Z,13Z,16Z)-DPA + 0.002 (6Z,9Z)-octadecadienoic acid + 0.002 (6Z,9Z,12Z,15Z,18Z)-TPA + 0.002 (6Z,9Z,12Z,15Z,18Z,21Z)-THA + 0.002 (7Z)-octadecenoic acid + 0.002 (7Z)-tetradecenoic acid + 0.002 (9E)-tetradecenoic acid + 0.002 (9Z,12Z,15Z,18Z)-TTA + 0.002 (9Z,12Z,15Z,18Z,21Z)-TPA + 0.002 10,13,16,19-docosatetraenoic acid + 0.002 10,13,16-docosatriynoic acid + 0.002 12,15,18,21-tetracosatetraenoic acid + 0.002 13,16,19-docosatrienoic acid + 0.002 7-palmitoleic acid + 0.002 8,11-eicosadienoic acid + 0.002 9-eicosenoic acid + 0.002 9-heptadecylenic acid + 0.002 adrenic acid + 0.0136 arachidonate + 0.002 behenic acid + 0.002 cerotic acid + 0.002 cis-cetoleic acid + 0.002 cis-erucic acid + 0.002 cis-gondoic acid + 0.0453 cis-vaccenic acid + 0.003 DHA + 0.002 dihomo-gamma-linolenate + 0.002 DPA + 0.002 eicosanoate + 0.002 elaidate + 0.0068 EPA + 0.002 gamma-linolenate + 0.002 henicosanoic acid + 0.002 lauric acid + 0.002 lignocerate + 0.025 linoleate + 0.0075 linolenate + 0.002 margaric acid + 0.002 mead acid + 0.011 myristic acid + 0.002 nervonic acid + 0.002 nonadecylic acid + 0.061 oleate + 0.002 omega-3-arachidonic acid + 0.557 palmitate + 0.0358 palmitolate + 0.002 pentadecylic acid + 0.002 physeteric acid + 0.138 stearate + 0.002 stearidonic acid + 0.002 tricosanoic acid + 0.002 tridecylic acid + 0.002 ximenic acid => fatty acid-LD-SM pool  (cytosol)

10. HMR_0692
   fatty acid-LD-SM pool => 0.002 (10Z)-heptadecenoic acid + 0.002 (11Z,14Z)-eicosadienoic acid + 0.002 (11Z,14Z,17Z)-eicosatrienoic acid + 0.002 (13Z)-eicosenoic acid + 0.002 (13Z)-octadecenoic acid + 0.002 (13Z,16Z)-docosadienoic acid + 0.002 (4Z,7Z,10Z,13Z,16Z)-DPA + 0.002 (6Z,9Z)-octadecadienoic acid + 0.002 (6Z,9Z,12Z,15Z,18Z)-TPA + 0.002 (6Z,9Z,12Z,15Z,18Z,21Z)-THA + 0.002 (7Z)-octadecenoic acid + 0.002 (7Z)-tetradecenoic acid + 0.002 (9E)-tetradecenoic acid + 0.002 (9Z,12Z,15Z,18Z)-TTA + 0.002 (9Z,12Z,15Z,18Z,21Z)-TPA + 0.002 10,13,16,19-docosatetraenoic acid + 0.002 10,13,16-docosatriynoic acid + 0.002 12,15,18,21-tetracosatetraenoic acid + 0.002 13,16,19-docosatrienoic acid + 0.002 7-palmitoleic acid + 0.002 8,11-eicosadienoic acid + 0.002 9-eicosenoic acid + 0.002 9-heptadecylenic acid + 0.002 adrenic acid + 0.0136 arachidonate + 0.002 behenic acid + 0.002 cerotic acid + 0.002 cis-cetoleic acid + 0.002 cis-erucic acid + 0.002 cis-gondoic acid + 0.0453 cis-vaccenic acid + 0.003 DHA + 0.002 dihomo-gamma-linolenate + 0.002 DPA + 0.002 eicosanoate + 0.002 elaidate + 0.0068 EPA + 0.002 gamma-linolenate + 0.002 henicosanoic acid + 0.002 lauric acid + 0.002 lignocerate + 0.025 linoleate + 0.0075 linolenate + 0.002 margaric acid + 0.002 mead acid + 0.011 myristic acid + 0.002 nervonic acid + 0.002 nonadecylic acid + 0.061 oleate + 0.002 omega-3-arachidonic acid + 0.557 palmitate + 0.0358 palmitolate + 0.002 pentadecylic acid + 0.002 physeteric acid + 0.138 stearate + 0.002 stearidonic acid + 0.002 tricosanoic acid + 0.002 tridecylic acid + 0.002 ximenic acid  (cytosol)

11. HMR_5233
   HDL remnant => 2 apoA1 + 20 cholesterol + 160 cholesterol-ester pool + 90 PC-LD pool + 25 PE-LD pool + 30 PS-LD pool + 75 SM pool  (lysosome)

12. HMR_5238
   LDL remnant => 25 2-lysolecithin pool + apoB100 + 110 CDP-diacylglycerol-LD-PI pool + 680 cholesterol + 1515 cholesterol-ester pool + 425 PC-LD pool + 30 PE-LD pool + 160 SM pool  (lysosome)

13. HMR_5243
   VLDL remnant => 165 2-lysolecithin pool + apoB100 + 7 apoE + 500 cholesterol + 1645 cholesterol-ester pool + 2165 PC-LD pool + 185 PE-LD pool + PI pool + 755 SM pool  (lysosome)

14. HMR_0031
   0.19 1,2-diacylglycerol-LD-TAG pool + 0.0014 1-acyl-PE pool + 0.0024 1-radyl-2-acyl-sn-glycero-3-phosphocholine + 0.0006 2-lysolecithin pool + 0.005 cholesterol + 0.34 cholesterol-ester pool + 0.005 fatty acid-LD-TG1 pool + 0.0008 O-1-alk-1-enyl-2-acyl-sn-glycero-3-phosphoethanolamine + 0.0092 PC-LD pool + 0.0034 PE-LD pool + 0.0016 PI pool + 0.0002 PS-LD pool + 0.0004 SM pool + 0.44 TAG-LD pool => lipid droplet  (cytosol)
   Genes: PLIN3 or FITM1 or PLIN2 or PLIN1 or PLIN4 or BSCL2 or CIDEA or FITM2

15. (arm) (arm_HMR_0032)
   lipid droplet => pmet_HMR_0032  (cytosol)
   Genes: PRKACA or PRKACB or PRKACG or FABP4 or PPP1CA or PPP1CC or PPP1CB

16. HMR_0686
   fatty acid-LD-TG2 pool => 0.0001 (10Z)-heptadecenoic acid + 0.0001 (11Z,14Z)-eicosadienoic acid + 0.0001 (11Z,14Z,17Z)-eicosatrienoic acid + 0.0001 (13Z)-eicosenoic acid + 0.0001 (13Z)-octadecenoic acid + 0.0001 (13Z,16Z)-docosadienoic acid + 0.0016 (4Z,7Z,10Z,13Z,16Z)-DPA + 0.0001 (6Z,9Z)-octadecadienoic acid + 0.0001 (6Z,9Z,12Z,15Z,18Z)-TPA + 0.0001 (6Z,9Z,12Z,15Z,18Z,21Z)-THA + 0.0001 (7Z)-octadecenoic acid + 0.0001 (7Z)-tetradecenoic acid + 0.0001 (9E)-tetradecenoic acid + 0.0001 (9Z,12Z,15Z,18Z)-TTA + 0.0001 (9Z,12Z,15Z,18Z,21Z)-TPA + 0.0001 10,13,16,19-docosatetraenoic acid + 0.0001 10,13,16-docosatriynoic acid + 0.0001 12,15,18,21-tetracosatetraenoic acid + 0.0001 13,16,19-docosatrienoic acid + 0.0001 7-palmitoleic acid + 0.0001 8,11-eicosadienoic acid + 0.0001 9-eicosenoic acid + 0.0001 9-heptadecylenic acid + 0.0032 adrenic acid + 0.0521 arachidonate + 0.0001 behenic acid + 0.0001 cerotic acid + 0.0001 cis-cetoleic acid + 0.0001 cis-erucic acid + 0.0001 cis-gondoic acid + 0.0217 cis-vaccenic acid + 0.0081 DHA + 0.0023 dihomo-gamma-linolenate + 0.0018 DPA + 0.0001 eicosanoate + 0.0001 elaidate + 0.0003 EPA + 0.003 gamma-linolenate + 0.0001 henicosanoic acid + 0.0001 lauric acid + 0.0001 lignocerate + 0.281 linoleate + 0.0119 linolenate + 0.0001 margaric acid + 0.0001 mead acid + 0.0024 myristic acid + 0.0001 nervonic acid + 0.0001 nonadecylic acid + 0.4226 oleate + 0.0001 omega-3-arachidonic acid + 0.12 palmitate + 0.0229 palmitolate + 0.0001 pentadecylic acid + 0.0001 physeteric acid + 0.0384 stearate + 0.0025 stearidonic acid + 0.0001 tricosanoic acid + 0.0001 tridecylic acid + 0.0001 ximenic acid  (cytosol)

17. (arm) (arm_HMR_0010)
   1-acylglycerol-VLDL pool + H2O => pmet_HMR_0010  (cytosol)
   Genes: MGLL or ABHD12 or ABHD6

18. (No1) (HMR_0013No1)
   HDL + 5.76358e-07 prot_P06858 => 20 cholesterol + 160 cholesterol-ester pool + HDL remnant  (extracellular)
   Genes: LPL

Genes: MGLL, ABHD12, ABHD6, PLIN3, FITM1, PLIN2, PLIN1, PLIN4, BSCL2, CIDEA, FITM2, LPL, PRKACA, PRKACB, PRKACG, FABP4, PPP1CA, PPP1CC, PPP1CB